Pantothenate and CoA biosynthesis - Shewanella baltica OS117
KEGG pathway sbs00770
Organism: Shewanella baltica OS117 (Prokaryotes > Bacteria > other Gammaproteobacteria > Shewanella)
Projected from a reference pathway through KEGG orthologs, so not all of it need apply to this organism.
Only part of this genome's gene assignments is listed here.
Class: Metabolism > Metabolism of cofactors and vitamins

Coenzyme A biosynthesis, pantothenate => CoA (module M00120, complete in this genome):
1. Pantothenate => D-4'-Phosphopantothenate. ATP + Pantothenate <=> ADP + D-4'-Phosphopantothenate (R03018, EC 2.7.1.33). Catalysed by type I pantothenate kinase: Sbal117_4341.
2. D-4'-Phosphopantothenate => (R)-4'-Phosphopantothenoyl-L-cysteine. CTP + D-4'-Phosphopantothenate + L-Cysteine <=> CMP + Diphosphate + (R)-4'-Phosphopantothenoyl-L-cysteine (R04231, EC 6.3.2.5). Catalysed by phosphopantothenoylcysteine decarboxylase / phosphopantothenate---cysteine ligase: Sbal117_0479.
3. (R)-4'-Phosphopantothenoyl-L-cysteine => Pantetheine 4'-phosphate. (R)-4'-Phosphopantothenoyl-L-cysteine <=> Pantetheine 4'-phosphate + CO2 (R03269, EC 4.1.1.36). Catalysed by phosphopantothenoylcysteine decarboxylase / phosphopantothenate---cysteine ligase: Sbal117_0479.
4. Pantetheine 4'-phosphate <=> Dephospho-CoA. ATP + Pantetheine 4'-phosphate <=> Diphosphate + Dephospho-CoA (R03035, EC 2.7.7.3). Catalysed by pantetheine-phosphate adenylyltransferase: Sbal117_0068.
5. Dephospho-CoA => CoA. ATP + Dephospho-CoA <=> ADP + CoA (R00130, EC 2.7.1.24). Catalysed by dephospho-CoA kinase: Sbal117_4081.

Pantothenate biosynthesis, valine/L-aspartate => pantothenate (module M00119, partly present):
1. L-Valine <=> 3-Methyl-2-oxobutanoic acid. L-Valine + 2-Oxoglutarate <=> 3-Methyl-2-oxobutanoic acid + L-Glutamate (R01214, EC 2.6.1.42). Catalysed by branched-chain amino acid aminotransferase: Sbal117_4210.
2. 3-Methyl-2-oxobutanoic acid => 2-Dehydropantoate. 5,10-Methylenetetrahydrofolate + 3-Methyl-2-oxobutanoic acid + H2O <=> Tetrahydrofolate + 2-Dehydropantoate (R01226, EC 2.1.2.11). Catalysed by 3-methyl-2-oxobutanoate hydroxymethyltransferase: Sbal117_2998, Sbal117_3637.
3. 2-Dehydropantoate <=> (R)-Pantoate. (R)-Pantoate + NADP+ <=> 2-Dehydropantoate + NADPH + H+ (R02472, EC 1.1.1.169). Catalysed by 2-dehydropantoate 2-reductase: Sbal117_0848.
4. New starting compound: L-Aspartate => beta-Alanine. L-Aspartate <=> beta-Alanine + CO2 (R00489, EC 4.1.1.11). Catalysed by aspartate 1-decarboxylase: Sbal117_1683.
5. (R)-Pantoate + beta-Alanine => Pantothenate. ATP + (R)-Pantoate + beta-Alanine <=> AMP + Diphosphate + Pantothenate (R02473, EC 6.3.2.1). Catalysed by pantoate--beta-alanine ligase: Sbal117_3638.

Further reactions:
Pantetheine 4'-phosphate <=> Dephospho-CoA. Dephospho-CoA + H2O <=> Pantetheine 4'-phosphate + AMP (R03036, EC 3.6.1.9). Catalysed by nucleoside triphosphate diphosphatase: Sbal117_3270.
CoA + Apo-[acyl-carrier protein] => Acyl-carrier protein + Adenosine 3',5'-bisphosphate. CoA + Apo-[acyl-carrier protein] <=> Adenosine 3',5'-bisphosphate + Acyl-carrier protein (R01625, EC 2.7.8.7). Catalysed by holo-[acyl-carrier protein] synthase: Sbal117_1306.
Acyl-carrier protein => Pantetheine 4'-phosphate + Apo-[acyl-carrier protein]. Acyl-carrier protein + H2O <=> Pantetheine 4'-phosphate + Apo-[acyl-carrier protein] (R01623, EC 3.1.4.14). Catalysed by acyl carrier protein phosphodiesterase: Sbal117_2930.
Pyruvate => (S)-2-Acetolactate. (S)-2-Acetolactate + CO2 <=> 2 Pyruvate (R00226, EC 2.2.1.6). Catalysed by acetolactate synthase I/II/III large subunit: Sbal117_2518, Sbal117_4189; acetolactate synthase I/III small subunit: Sbal117_2519; acetolactate synthase II small subunit: Sbal117_4188.
(S)-2-Acetolactate => (R)-2,3-Dihydroxy-3-methylbutanoate. (R)-2,3-Dihydroxy-3-methylbutanoate + NADP+ <=> (S)-2-Acetolactate + NADPH + H+ (R04439, EC 1.1.1.86). Catalysed by ketol-acid reductoisomerase: Sbal117_4190.
(R)-2,3-Dihydroxy-3-methylbutanoate => 3-Methyl-2-oxobutanoic acid. (R)-2,3-Dihydroxy-3-methylbutanoate <=> 3-Methyl-2-oxobutanoic acid + H2O (R04441, EC 4.2.1.9). Catalysed by dihydroxy-acid dehydratase: Sbal117_4187.
Pantetheine => Pantetheine 4'-phosphate. ATP + Pantetheine <=> ADP + Pantetheine 4'-phosphate (R02971, EC 2.7.1.33). Catalysed by type I pantothenate kinase: Sbal117_4341.
N-((R)-Pantothenoyl)-L-cysteine => (R)-4'-Phosphopantothenoyl-L-cysteine. ATP + N-((R)-Pantothenoyl)-L-cysteine <=> ADP + (R)-4'-Phosphopantothenoyl-L-cysteine (R04391, EC 2.7.1.33). Catalysed by type I pantothenate kinase: Sbal117_4341.

Modules complete in this genome:
Valine/isoleucine biosynthesis, pyruvate => valine / 2-oxobutanoate => isoleucine (M00019)
Coenzyme A biosynthesis, pantothenate => CoA (M00120)
